One subsystem of bin_022 (David-Lee86/min-com-choc), a genome-scale metabolic model of an organism or community that the file does not name: 11 reactions and 22 genes.

1. 2-Phospho-D-glycerate 2,3-phosphomutase
   2-phospho-D-glycerate <-> 3-phospho-D-glycerate  (cytosol)

2. ATP:3-phospho-D-glycerate 1-phosphotransferase
   3-phospho-D-glycerate + ATP <-> 3-phospho-D-glyceroyl phosphate + ADP  (cytosol)
   Genes: bin_022_contig44_16365_17579_-

3. D-Glyceraldehyde-3-phosphate:NAD+ oxidoreductase(phosphorylating)
   D-glyceraldehyde 3-phosphate + phosphate + NAD+ <-> H+ + 3-phospho-D-glyceroyl phosphate + NADH  (cytosol)
   Genes: (bin_022_contig44_17725_18165_-) or (bin_022_contig46_49033_49203_-) or (bin_022_contig46_49777_50058_-) or (bin_022_contig46_49273_49431_-) or (bin_022_contig44_18189_18608_-)

4. 2-Phospho-D-glycerate 2,3-phosphomutase
   2-phospho-D-glycerate <-> 3-phospho-D-glycerate  (cytosol)
   Genes: bin_022_contig72_31506_32579_-

5. ATP:D-glucose 6-phosphotransferase
   D-glucopyranose + ATP -> D-glucopyranose 6-phosphate + ADP + H+  (cytosol)
   Genes: (bin_022_contig63_2367_3335_+) or (bin_022_contig111_35024_35992_+)

6. beta-D-Glucose 6-phosphate ketol-isomerase
   α-D-glucose 6-phosphate <-> β-D-fructofuranose 6-phosphate  (cytosol)
   Genes: (bin_022_contig31_29391_30071_+) or (bin_022_contig31_29978_31816_+) or (bin_022_contig31_31680_32219_+)

7. 6-phosphofructokinase
   ATP + β-D-fructofuranose 6-phosphate -> H+ + ADP + β-D-fructofuranose 1,6-bisphosphate  (cytosol)

8. 1,6-Diphosphofructose aldolase
   β-D-fructofuranose 1,6-bisphosphate <-> glycerone phosphate + D-glyceraldehyde 3-phosphate  (cytosol)
   Genes: bin_022_contig14_91360_92154_+

9. D-Glyceraldehyde-3-phosphate ketol-isomerase
   D-glyceraldehyde 3-phosphate <-> glycerone phosphate  (cytosol)
   Genes: (bin_022_contig89_8691_8981_+) or (bin_022_contig71_9002_9184_-) or (bin_022_contig71_8673_9005_-) or (bin_022_contig71_8057_8839_-) or (bin_022_contig89_8978_9517_+) or (bin_022_contig102_33544_34470_+)

10. 2-Phospho-D-glycerate hydro-lyase
   2-phospho-D-glycerate <-> phosphoenolpyruvate + H2O  (cytosol)
   Genes: (bin_022_contig102_37941_38537_+) or (bin_022_contig102_38650_39258_+)

11. ATP:pyruvate O2-phosphotransferase
   H+ + phosphoenolpyruvate + ADP -> pyruvate + ATP  (cytosol)
   Genes: bin_022_contig102_69292_70467_-

Genes: bin_022_contig44_17725_18165_-, bin_022_contig46_49033_49203_-, bin_022_contig46_49777_50058_-, bin_022_contig46_49273_49431_-, bin_022_contig44_18189_18608_-, bin_022_contig44_16365_17579_-, bin_022_contig14_91360_92154_+, bin_022_contig102_69292_70467_-, bin_022_contig63_2367_3335_+, bin_022_contig111_35024_35992_+, bin_022_contig31_29391_30071_+, bin_022_contig31_29978_31816_+, bin_022_contig31_31680_32219_+, bin_022_contig72_31506_32579_-, bin_022_contig102_37941_38537_+, bin_022_contig102_38650_39258_+, bin_022_contig89_8691_8981_+, bin_022_contig71_9002_9184_-, bin_022_contig71_8673_9005_-, bin_022_contig71_8057_8839_-, bin_022_contig89_8978_9517_+, bin_022_contig102_33544_34470_+

Subsystem: glycolysis III (from glucose)